AGORA2 Campylobacter jejuni subsp jejuni LMG 9872: Glyoxylate and dicarboxylate metabolism
Organism: Campylobacter jejuni subsp jejuni LMG 9872
5 reactions and 5 genes.

- Formate + NAD+ → CO2 + NADH in the cytosol. Formate Dehydrogenase (EC 1.2.1.2), encoded by CJE89_RS07060.
- CO2 + glycolaldehyde → H+ + 3-hydroxypyruvate in the cytosol. Glycoaldehyde:CO2 ligase (EC 4.1.1.40), encoded by CJE89_RS0108340.
- glycolate + O2 → glyoxylate + Hydrogen peroxide in the cytosol. Glycolate oxidase (EC 1.1.3.15), encoded by CJE89_RS02915.
- CoA + glyoxylate + NADP+ ⇌ NADPH + oxalyl-CoA in the cytosol. Glyoxylate:NADP+ oxidoreductase (CoA-oxalylating), encoded by WP_002932382.1 or WP_002855321.1.
- O2 + (S)-2-Hydroxy acid ⇌ 2-Oxocarboxylate + Hydrogen peroxide in the cytosol. (S)-2-Hydroxy-acid:oxygen 2-oxidoreductase, encoded by CJE89_RS02915.